L-cysteine degradation III in an organism or community that the file does not name
Subsystem of Andres (Talon-Jost/SynCom), a genome-scale metabolic model of an organism or community that the file does not name. It holds 3 reactions and 5 genes.

- 2-Oxoglutarate + L-Cysteine <=> L-Glutamate + Mercaptopyruvate in the cytosol. L-Cysteine:2-oxoglutarate aminotransferase (EC 2.6.1.1), encoded by gnl_DSMZ_unitig_0_quiver_consensus_1770582_1769404 or gnl_DSMZ_unitig_0_quiver_consensus_2192522_2191335 or gnl_DSMZ_unitig_0_quiver_consensus_2870166_2871335 or gnl_DSMZ_unitig_0_quiver_consensus_5785634_5786785.
- Mercaptopyruvate + HCN <=> H+ + Pyruvate + Thiocyanate in the cytosol. 3-mercaptopyruvate:cyanide sulfurtransferase (EC 2.8.1.2), encoded by gnl_DSMZ_unitig_0_quiver_consensus_6629157_6628357.
- HCN + Thioglycol <=> H+ + Ethanol + Thiocyanate in the cytosol. Mercaptoethanol:cyanide sulfurtransferase (EC 2.8.1.2), encoded by gnl_DSMZ_unitig_0_quiver_consensus_6629157_6628357.